L_helveticus_CNRZ32 (BioSystemsUM/lab_models): Glycine and Serine Metabolism
Organism: an organism or community that the file does not name
4 reactions and 4 genes.
The model file names no subsystems; reactions are grouped by the subsystem or pathway that their identifiers have in BiGG, VMH, KEGG or MetaCyc, so a group may be only a fragment of its pathway.

1. Phospho-L-serine phosphatase (periplasmic) (PSP_Lpp), EC 3.1.3.3
   H2O + O-Phospho-L-serine → Phosphate + L-Serine  (cytoplasm)
   Genes: LHE_RS15555

2. Glycine hydroxymethyltransferase  reversible (GHMT2r), EC 2.1.2.1
   Glycine + H2O + 5,10-Methylenetetrahydrofolate ⇌ L-Serine + 5,6,7,8-Tetrahydrofolate  (cytoplasm)
   Genes: LHE_RS22160

3. (R)-alpha-hydroxyglutarate dehydrogenase (ARHGDx)
   NAD+ + (R)-2-Hydroxyglutarate ⇌ 2-Oxoglutarate + H+ + NADH  (cytoplasm)
   Genes: LHE_RS19605

4. Phosphoserine transaminase (PSERT), EC 2.6.1.52
   2-Oxoglutarate + O-Phospho-L-serine ⇌ 3-Phosphohydroxypyruvate + L-Glutamate  (cytoplasm)
   Genes: serC [LHE_RS19610]